A KEGG organism pathway
Organism: Frankia alni (Prokaryotes > Bacteria > Actinomycetota > Frankia) (part 1 of 8)
Derived from the reference map by orthology, which does not show that the pathway is active here.

## Reaction sequence 1
(1) Acetyl-CoA + Oxaloacetate <=> Citrate. Citrate + CoA <=> Acetyl-CoA + H2O + Oxaloacetate (R00351, EC 2.3.3.1). Catalysed by citrate synthase: FRAAL0109, gltA (FRAAL0111), citA1 (FRAAL2379), FRAAL2380.
(2) Citrate <=> Isocitrate. Citrate <=> cis-Aconitate + H2O (R01325, EC 4.2.1.3). Catalysed by aconitate hydratase: acnA (FRAAL2064); aconitate hydratase 2 / 2-methylisocitrate dehydratase: FRAAL3285. Then: Isocitrate <=> cis-Aconitate + H2O (R01900, EC 4.2.1.3). Catalysed by aconitate hydratase: acnA; aconitate hydratase 2 / 2-methylisocitrate dehydratase: FRAAL3285. Alternatively: Citrate <=> Isocitrate (R01324, EC 4.2.1.3). Catalysed by aconitate hydratase: acnA; aconitate hydratase 2 / 2-methylisocitrate dehydratase: FRAAL3285.
(3) Isocitrate <=> 2-Oxoglutarate. Isocitrate + NADP+ <=> Oxalosuccinate + NADPH + H+ (R01899, EC 1.1.1.42). Catalysed by isocitrate dehydrogenase: icd (FRAAL3297). Then: Oxalosuccinate <=> 2-Oxoglutarate + CO2 (R00268, EC 1.1.1.42). Catalysed by isocitrate dehydrogenase: icd. Alternatively: Isocitrate + NADP+ <=> 2-Oxoglutarate + CO2 + NADPH + H+ (R00267, EC 1.1.1.42). Catalysed by isocitrate dehydrogenase: icd.
(4) 2-Oxoglutarate + Enzyme N6-(lipoyl)lysine => [Dihydrolipoyllysine-residue succinyltransferase] S-succinyldihydrolipoyllysine. 2-Oxoglutarate + Thiamin diphosphate <=> 3-Carboxy-1-hydroxypropyl-ThPP + CO2 (R00621, EC 1.2.4.2). Catalysed by multifunctional 2-oxoglutarate metabolism enzyme: sucA (FRAAL5981). Then: 3-Carboxy-1-hydroxypropyl-ThPP + Enzyme N6-(lipoyl)lysine <=> [Dihydrolipoyllysine-residue succinyltransferase] S-succinyldihydrolipoyllysine + Thiamin diphosphate (R03316, EC 1.2.4.2). Catalysed by multifunctional 2-oxoglutarate metabolism enzyme: sucA. Alternatively: 2-Oxoglutarate + Enzyme N6-(lipoyl)lysine <=> [Dihydrolipoyllysine-residue succinyltransferase] S-succinyldihydrolipoyllysine + CO2 (R01700, EC 1.2.4.2). Catalysed by multifunctional 2-oxoglutarate metabolism enzyme: sucA.
(5) [Dihydrolipoyllysine-residue succinyltransferase] S-succinyldihydrolipoyllysine => Succinyl-CoA + Enzyme N6-(dihydrolipoyl)lysine. Succinyl-CoA + Enzyme N6-(dihydrolipoyl)lysine <=> CoA + [Dihydrolipoyllysine-residue succinyltransferase] S-succinyldihydrolipoyllysine (R02570, EC 2.3.1.61). Catalysed by multifunctional 2-oxoglutarate metabolism enzyme: sucA.
(6) Enzyme N6-(dihydrolipoyl)lysine <=> Enzyme N6-(lipoyl)lysine. Enzyme N6-(dihydrolipoyl)lysine + NAD+ <=> Enzyme N6-(lipoyl)lysine + NADH + H+ (R07618, EC 1.8.1.4). Catalysed by dihydrolipoyl dehydrogenase: lpd (FRAAL3607), lpdA (FRAAL5151).
* Alternative to steps 4-5: 2-Oxoglutarate <=> Succinyl-CoA. 2 Reduced ferredoxin + Succinyl-CoA + CO2 + 2 H+ <=> 2 Oxidized ferredoxin + 2-Oxoglutarate + CoA (R01197, EC 1.2.7.11, 1.2.7.3). Catalysed by 2-oxoglutarate/2-oxoacid ferredoxin oxidoreductase subunit alpha: FRAAL1051, FRAAL6799; 2-oxoglutarate/2-oxoacid ferredoxin oxidoreductase subunit beta: FRAAL1050, FRAAL6798.
(7) Succinyl-CoA <=> Succinate. ATP + Succinate + CoA <=> ADP + Orthophosphate + Succinyl-CoA (R00405, EC 6.2.1.5). Catalysed by succinyl-CoA synthetase alpha subunit: sucD (FRAAL1157); succinyl-CoA synthetase beta subunit: sucC (FRAAL1156).
(8) Succinate <=> Fumarate. Quinone + Succinate <=> Hydroquinone + Fumarate (R02164, EC 1.3.5.1). Catalysed by succinate dehydrogenase flavoprotein subunit: sdhA (FRAAL1188), sdhA (FRAAL5654); succinate dehydrogenase iron-sulfur subunit: sdhB (FRAAL1187), sdhB (FRAAL5655); succinate dehydrogenase cytochrome b subunit: sdhC (FRAAL1190), sdhC (FRAAL5653); succinate dehydrogenase membrane anchor subunit: sdhD (FRAAL1189).
(9) Fumarate <=> (S)-Malate. (S)-Malate <=> Fumarate + H2O (R01082, EC 4.2.1.2). Catalysed by fumarate hydratase, class II: fumC (FRAAL6152).
(10) (S)-Malate <=> Oxaloacetate. (S)-Malate + NAD+ <=> Oxaloacetate + NADH + H+ (R00342, EC 1.1.1.37). Catalysed by malate dehydrogenase: mdh (FRAAL5612).

## Reaction sequence 2
(1) beta-D-Glucose 6-phosphate <=> D-Glucono-1,5-lactone 6-phosphate. beta-D-Glucose 6-phosphate + NADP+ <=> D-Glucono-1,5-lactone 6-phosphate + NADPH + H+ (R02736, EC 1.1.1.363, 1.1.1.49). Catalysed by glucose-6-phosphate 1-dehydrogenase: zwf (FRAAL4576). Alternatively: beta-D-Glucose 6-phosphate + NAD+ <=> D-Glucono-1,5-lactone 6-phosphate + NADH + H+ (R10907, EC 1.1.1.363). Catalysed by glucose-6-phosphate 1-dehydrogenase: zwf.
(2) D-Glucono-1,5-lactone 6-phosphate <=> 6-Phospho-D-gluconate. D-Glucono-1,5-lactone 6-phosphate + H2O <=> 6-Phospho-D-gluconate (R02035, EC 3.1.1.31). Catalysed by 6-phosphogluconolactonase: devB (FRAAL4578).
(3) 6-Phospho-D-gluconate <=> D-Ribulose 5-phosphate. 6-Phospho-D-gluconate + NADP+ <=> D-Ribulose 5-phosphate + CO2 + NADPH + H+ (R01528, EC 1.1.1.44). Catalysed by 6-phosphogluconate dehydrogenase: gnd (FRAAL1567). Alternatively: 6-Phospho-D-gluconate + NAD+ <=> D-Ribulose 5-phosphate + CO2 + NADH + H+ (R10221, EC 1.1.1.343). Catalysed by 6-phosphogluconate dehydrogenase: gnd.
(4) D-Ribulose 5-phosphate <=> D-Xylulose 5-phosphate (R01529, EC 5.1.3.1). Catalysed by ribulose-phosphate 3-epimerase: rpe (FRAAL5223).
(5) From the product of step 3: D-Ribulose 5-phosphate <=> D-Ribose 5-phosphate. D-Ribose 5-phosphate <=> D-Ribulose 5-phosphate (R01056, EC 5.3.1.6). Catalysed by ribose 5-phosphate isomerase B: FRAAL1862.
(6) D-Ribose 5-phosphate + D-Xylulose 5-phosphate <=> Sedoheptulose 7-phosphate + D-Glyceraldehyde 3-phosphate. Sedoheptulose 7-phosphate + D-Glyceraldehyde 3-phosphate <=> D-Ribose 5-phosphate + D-Xylulose 5-phosphate (R01641, EC 2.2.1.1). Catalysed by transketolase: tktB (FRAAL2021).
(7) Sedoheptulose 7-phosphate + D-Glyceraldehyde 3-phosphate <=> D-Erythrose 4-phosphate + D-Fructose 6-phosphate (R08575, EC 2.2.1.2). Catalysed by transaldolase: tal (FRAAL4574).
(8) D-Erythrose 4-phosphate + D-Xylulose 5-phosphate <=> D-Fructose 6-phosphate + D-Glyceraldehyde 3-phosphate. D-Fructose 6-phosphate + D-Glyceraldehyde 3-phosphate <=> D-Erythrose 4-phosphate + D-Xylulose 5-phosphate (R01067, EC 2.2.1.1). Catalysed by transketolase: tktB.
(9) D-Fructose 6-phosphate <=> alpha-D-Glucose 6-phosphate. alpha-D-Glucose 6-phosphate <=> D-Fructose 6-phosphate (R13199, EC 5.3.1.9). Catalysed by glucose-6-phosphate isomerase: pgi (FRAAL6884); glucose/mannose-6-phosphate isomerase: FRAAL1273.
(10) alpha-D-Glucose 6-phosphate <=> beta-D-Glucose 6-phosphate (R02739, EC 5.3.1.9). Catalysed by glucose-6-phosphate isomerase: pgi; glucose/mannose-6-phosphate isomerase: FRAAL1273.

## Reaction sequence 3
(1) Pyruvate <=> (S)-2-Acetolactate. (S)-2-Acetolactate + CO2 <=> 2 Pyruvate (R00226, EC 2.2.1.6). Catalysed by acetolactate synthase I/II/III large subunit: ilvI (FRAAL5851); acetolactate synthase I/III small subunit: ilvH (FRAAL5850).
(2) (S)-2-Acetolactate <=> 3-Hydroxy-3-methyl-2-oxobutanoic acid (R05071, EC 1.1.1.86). Catalysed by ketol-acid reductoisomerase: ilvC (FRAAL5849).
(3) 3-Hydroxy-3-methyl-2-oxobutanoic acid => (R)-2,3-Dihydroxy-3-methylbutanoate. (R)-2,3-Dihydroxy-3-methylbutanoate + NADP+ <=> 3-Hydroxy-3-methyl-2-oxobutanoic acid + NADPH + H+ (R04440, EC 1.1.1.86). Catalysed by ketol-acid reductoisomerase: ilvC.
* Alternative to steps 2-3: (S)-2-Acetolactate => (R)-2,3-Dihydroxy-3-methylbutanoate. (R)-2,3-Dihydroxy-3-methylbutanoate + NADP+ <=> (S)-2-Acetolactate + NADPH + H+ (R04439, EC 1.1.1.86). Catalysed by ketol-acid reductoisomerase: ilvC.
(4) (R)-2,3-Dihydroxy-3-methylbutanoate <=> 3-Methyl-2-oxobutanoic acid. (R)-2,3-Dihydroxy-3-methylbutanoate <=> 3-Methyl-2-oxobutanoic acid + H2O (R04441, EC 4.2.1.9). Catalysed by dihydroxy-acid dehydratase: ilvD (FRAAL6844).
(5) 3-Methyl-2-oxobutanoic acid <=> L-Valine. L-Valine + 2-Oxoglutarate <=> 3-Methyl-2-oxobutanoic acid + L-Glutamate (R01214, EC 2.6.1.42). Catalysed by branched-chain amino acid aminotransferase: FRAAL4661, ilvE (FRAAL5842).
(6) New starting compound: 2-Oxobutanoate <=> (S)-2-Aceto-2-hydroxybutanoate. Pyruvate + 2-Oxobutanoate <=> (S)-2-Aceto-2-hydroxybutanoate + CO2 (R08648, EC 2.2.1.6). Catalysed by acetolactate synthase I/II/III large subunit: ilvI; acetolactate synthase I/III small subunit: ilvH.
(7) (S)-2-Aceto-2-hydroxybutanoate <=> (R)-3-Hydroxy-3-methyl-2-oxopentanoate (R05069, EC 1.1.1.86). Catalysed by ketol-acid reductoisomerase: ilvC.
(8) (R)-3-Hydroxy-3-methyl-2-oxopentanoate => (R)-2,3-Dihydroxy-3-methylpentanoate. (R)-2,3-Dihydroxy-3-methylpentanoate + NADP+ <=> (R)-3-Hydroxy-3-methyl-2-oxopentanoate + NADPH + H+ (R05068, EC 1.1.1.86). Catalysed by ketol-acid reductoisomerase: ilvC.
(9) (R)-2,3-Dihydroxy-3-methylpentanoate <=> (S)-3-Methyl-2-oxopentanoic acid. (R)-2,3-Dihydroxy-3-methylpentanoate <=> (S)-3-Methyl-2-oxopentanoic acid + H2O (R05070, EC 4.2.1.9). Catalysed by dihydroxy-acid dehydratase: ilvD.
(10) (S)-3-Methyl-2-oxopentanoic acid <=> L-Isoleucine. L-Isoleucine + 2-Oxoglutarate <=> (S)-3-Methyl-2-oxopentanoic acid + L-Glutamate (R02199, EC 2.6.1.42). Catalysed by branched-chain amino acid aminotransferase: FRAAL4661, ilvE.

## Reaction sequence 4
(1) alpha-D-Glucose <=> alpha-D-Glucose 6-phosphate. ATP + alpha-D-Glucose <=> ADP + alpha-D-Glucose 6-phosphate (R01786, EC 2.7.1.2). Catalysed by glucokinase: FRAAL5091, FRAAL5876. Alternatively: Polyphosphate + alpha-D-Glucose <=> Polyphosphate + alpha-D-Glucose 6-phosphate (R02189, EC 2.7.1.63). Catalysed by polyphosphate glucokinase: ppgK (FRAAL5682).
(2) alpha-D-Glucose 6-phosphate <=> D-Fructose 6-phosphate. Reaction R13199 (pgi, FRAAL1273), as in step 9 of reaction sequence 2.
(3) D-Fructose 6-phosphate <=> D-Fructose 1,6-bisphosphate. ATP + D-Fructose 6-phosphate <=> ADP + D-Fructose 1,6-bisphosphate (R00756, EC 2.7.1.11). Catalysed by 6-phosphofructokinase 1: FRAAL4376; ATP-dependent phosphofructokinase / diphosphate-dependent phosphofructokinase: pfkA (FRAAL5084).
(4) D-Fructose 1,6-bisphosphate <=> Glycerone phosphate + D-Glyceraldehyde 3-phosphate (R01068, EC 4.1.2.13). Catalysed by fructose-bisphosphate aldolase, class II: fbaA (FRAAL6655).
(5) Glycerone phosphate <=> D-Glyceraldehyde 3-phosphate. D-Glyceraldehyde 3-phosphate <=> Glycerone phosphate (R01015, EC 5.3.1.1). Catalysed by triosephosphate isomerase (TIM): tpiA (FRAAL4586).
(6) D-Glyceraldehyde 3-phosphate <=> 3-Phospho-D-glyceroyl phosphate. D-Glyceraldehyde 3-phosphate + Orthophosphate + NAD+ <=> 3-Phospho-D-glyceroyl phosphate + NADH + H+ (R01061, EC 1.2.1.12). Catalysed by glyceraldehyde 3-phosphate dehydrogenase (phosphorylating): gapA (FRAAL4588).
(7) 3-Phospho-D-glyceroyl phosphate <=> 3-Phospho-D-glycerate. ATP + 3-Phospho-D-glycerate <=> ADP + 3-Phospho-D-glyceroyl phosphate (R01512, EC 2.7.2.3). Catalysed by phosphoglycerate kinase: pgk (FRAAL4587).
(8) 3-Phospho-D-glycerate <=> 2-Phospho-D-glycerate. 2-Phospho-D-glycerate <=> 3-Phospho-D-glycerate (R01518, EC 5.4.2.11). Catalysed by 2,3-bisphosphoglycerate-dependent phosphoglycerate mutase: gpmA (FRAAL0964).
(9) 2-Phospho-D-glycerate <=> Phosphoenolpyruvate. 2-Phospho-D-glycerate <=> Phosphoenolpyruvate + H2O (R00658, EC 4.2.1.11). Catalysed by enolase 1/2/3: eno (FRAAL6233).
(10) Phosphoenolpyruvate <=> Pyruvate. ATP + Pyruvate <=> ADP + Phosphoenolpyruvate (R00200, EC 2.7.1.40). Catalysed by pyruvate kinase: pykA (FRAAL4537).

## Reaction sequence 5
(1) 5-Phospho-alpha-D-ribose 1-diphosphate <=> 1-(5-Phospho-D-ribosyl)-ATP. 1-(5-Phospho-D-ribosyl)-ATP + Diphosphate <=> ATP + 5-Phospho-alpha-D-ribose 1-diphosphate (R01071, EC 2.4.2.17). Catalysed by ATP phosphoribosyltransferase: hisG (FRAAL6590).
(2) 1-(5-Phospho-D-ribosyl)-ATP <=> Phosphoribosyl-AMP. 1-(5-Phospho-D-ribosyl)-ATP + H2O <=> Phosphoribosyl-AMP + Diphosphate (R04035, EC 3.6.1.31). Catalysed by phosphoribosyl-ATP pyrophosphohydrolase: hisE (FRAAL6591).
(3) Phosphoribosyl-AMP <=> 5-(5-Phospho-D-ribosylaminoformimino)-1-(5-phosphoribosyl)-imidazole-4-carboxamide. Phosphoribosyl-AMP + H2O <=> 5-(5-Phospho-D-ribosylaminoformimino)-1-(5-phosphoribosyl)-imidazole-4-carboxamide (R04037, EC 3.5.4.19). Catalysed by phosphoribosyl-AMP cyclohydrolase: hisI (FRAAL4973).
(4) 5-(5-Phospho-D-ribosylaminoformimino)-1-(5-phosphoribosyl)-imidazole-4-carboxamide <=> N-(5'-Phospho-D-1'-ribulosylformimino)-5-amino-1-(5''-phospho-D-ribosyl)-4-imidazolecarboxamide (R04640, EC 5.3.1.16). Catalysed by phosphoribosyl isomerase A: hisA (FRAAL4977).
(5) N-(5'-Phospho-D-1'-ribulosylformimino)-5-amino-1-(5''-phospho-D-ribosyl)-4-imidazolecarboxamide <=> D-erythro-1-(Imidazol-4-yl)glycerol 3-phosphate. N-(5'-Phospho-D-1'-ribulosylformimino)-5-amino-1-(5''-phospho-D-ribosyl)-4-imidazolecarboxamide + L-Glutamine <=> D-erythro-1-(Imidazol-4-yl)glycerol 3-phosphate + 1-(5'-Phosphoribosyl)-5-amino-4-imidazolecarboxamide + L-Glutamate (R04558, EC 4.3.2.10). Catalysed by imidazole glycerol-phosphate synthase subunit HisF: hisF (FRAAL4976); imidazole glycerol-phosphate synthase subunit HisH: hisH (FRAAL5001).
(6) D-erythro-1-(Imidazol-4-yl)glycerol 3-phosphate <=> 3-(Imidazol-4-yl)-2-oxopropyl phosphate. D-erythro-1-(Imidazol-4-yl)glycerol 3-phosphate <=> 3-(Imidazol-4-yl)-2-oxopropyl phosphate + H2O (R03457, EC 4.2.1.19). Catalysed by imidazoleglycerol-phosphate dehydratase: FRAAL2729, hisB (FRAAL5002).
(7) 3-(Imidazol-4-yl)-2-oxopropyl phosphate <=> L-Histidinol phosphate. L-Histidinol phosphate + 2-Oxoglutarate <=> 3-(Imidazol-4-yl)-2-oxopropyl phosphate + L-Glutamate (R03243, EC 2.6.1.9). Catalysed by histidinol-phosphate aminotransferase: hisC (FRAAL5003).
(8) L-Histidinol phosphate <=> L-Histidinol. L-Histidinol phosphate + H2O <=> L-Histidinol + Orthophosphate (R03013, EC 3.1.3.15). Catalysed by histidinol-phosphatase: putative Inositol monophosphatase (FRAAL6017).
(9) L-Histidinol <=> L-Histidinal. L-Histidinol + NAD+ <=> L-Histidinal + NADH + H+ (R03012, EC 1.1.1.23). Catalysed by histidinol dehydrogenase: hisD (FRAAL5004).
(10) L-Histidinal <=> L-Histidine. L-Histidinal + H2O + NAD+ <=> L-Histidine + NADH + H+ (R01163, EC 1.1.1.23). Catalysed by histidinol dehydrogenase: hisD.

## Reaction sequence 6
(1) L-Aspartate <=> 4-Phospho-L-aspartate. ATP + L-Aspartate <=> ADP + 4-Phospho-L-aspartate (R00480, EC 2.7.2.4). Catalysed by aspartate kinase: ask (FRAAL0605), FRAAL2411.
(2) 4-Phospho-L-aspartate <=> L-Aspartate 4-semialdehyde. L-Aspartate 4-semialdehyde + Orthophosphate + NADP+ <=> 4-Phospho-L-aspartate + NADPH + H+ (R02291, EC 1.2.1.11). Catalysed by aspartate-semialdehyde dehydrogenase: asd (FRAAL0604), asd-like (FRAAL2412).
(3) L-Aspartate 4-semialdehyde <=> (2S,4S)-4-Hydroxy-2,3,4,5-tetrahydrodipicolinate. L-Aspartate 4-semialdehyde + Pyruvate <=> (2S,4S)-4-Hydroxy-2,3,4,5-tetrahydrodipicolinate + H2O (R10147, EC 4.3.3.7). Catalysed by 4-hydroxy-tetrahydrodipicolinate synthase: dapA (FRAAL5738).
(4) (2S,4S)-4-Hydroxy-2,3,4,5-tetrahydrodipicolinate <=> 2,3,4,5-Tetrahydrodipicolinate. 2,3,4,5-Tetrahydrodipicolinate + NAD+ + H2O <=> (2S,4S)-4-Hydroxy-2,3,4,5-tetrahydrodipicolinate + NADH + H+ (R04198, EC 1.17.1.8). Catalysed by 4-hydroxy-tetrahydrodipicolinate reductase: dapB (FRAAL5751). Alternatively: 2,3,4,5-Tetrahydrodipicolinate + NADP+ + H2O <=> (2S,4S)-4-Hydroxy-2,3,4,5-tetrahydrodipicolinate + NADPH + H+ (R04199, EC 1.17.1.8). Catalysed by 4-hydroxy-tetrahydrodipicolinate reductase: dapB.
(5) 2,3,4,5-Tetrahydrodipicolinate <=> N-Succinyl-2-L-amino-6-oxoheptanedioate. Succinyl-CoA + 2,3,4,5-Tetrahydrodipicolinate + H2O <=> CoA + N-Succinyl-2-L-amino-6-oxoheptanedioate (R04365, EC 2.3.1.117). Catalysed by 2,3,4,5-tetrahydropyridine-2,6-dicarboxylate N-succinyltransferase: dapD (FRAAL6124).
(6) N-Succinyl-2-L-amino-6-oxoheptanedioate <=> N-Succinyl-LL-2,6-diaminoheptanedioate. N-Succinyl-LL-2,6-diaminoheptanedioate + 2-Oxoglutarate <=> N-Succinyl-2-L-amino-6-oxoheptanedioate + L-Glutamate (R04475, EC 2.6.1.17). Catalysed by acetylornithine/N-succinyldiaminopimelate aminotransferase: argD (FRAAL5205).
(7) N-Succinyl-LL-2,6-diaminoheptanedioate <=> LL-2,6-Diaminoheptanedioate. N-Succinyl-LL-2,6-diaminoheptanedioate + H2O <=> Succinate + LL-2,6-Diaminoheptanedioate (R02734, EC 3.5.1.18). Catalysed by succinyl-diaminopimelate desuccinylase: dapE-like (FRAAL4657), dapE (FRAAL6123).
(8) LL-2,6-Diaminoheptanedioate <=> meso-2,6-Diaminoheptanedioate (R02735, EC 5.1.1.7). Catalysed by diaminopimelate epimerase: dapF (FRAAL5707).
(9) meso-2,6-Diaminoheptanedioate <=> L-Lysine. meso-2,6-Diaminoheptanedioate <=> L-Lysine + CO2 (R00451, EC 4.1.1.20). Catalysed by diaminopimelate decarboxylase: lysA (FRAAL5952).

## Reaction sequence 7
(1) Cob(II)yrinate a,c diamide <=> Adenosyl cobyrinate a,c diamide. 2 ATP + 2 Cob(II)yrinate a,c diamide + [Reduced NADPH---hemoprotein reductase] <=> 2 Triphosphate + 2 Adenosyl cobyrinate a,c diamide + [Oxidized NADPH---hemoprotein reductase] (R12184, EC 2.5.1.17). Catalysed by cob(I)alamin adenosyltransferase: FRAAL5927; cob(I)alamin adenosyltransferase: cobO (FRAAL3728).
(2) Adenosyl cobyrinate a,c diamide <=> Adenosyl cobyrinate hexaamide. Adenosyl cobyrinate a,c diamide + 4 L-Glutamine + 4 ATP + 4 H2O <=> Adenosyl cobyrinate hexaamide + 4 L-Glutamate + 4 Orthophosphate + 4 ADP (R05225, EC 6.3.5.10). Catalysed by adenosylcobyric acid synthase: bioD (FRAAL2887).
(3) Adenosyl cobyrinate hexaamide <=> Adenosyl cobinamide. ATP + Adenosyl cobyrinate hexaamide + (R)-1-Aminopropan-2-ol <=> ADP + Orthophosphate + Adenosyl cobinamide (R07302, EC 6.3.1.10). Catalysed by adenosylcobinamide-phosphate synthase: FRAAL2886.
(4) Adenosyl cobinamide <=> Adenosyl cobinamide phosphate. Adenosyl cobinamide + ATP <=> Adenosyl cobinamide phosphate + ADP (R05221, EC 2.7.1.156). Catalysed by adenosylcobinamide kinase / adenosylcobinamide-phosphate guanylyltransferase: cobU (FRAAL5138). Alternatively: Adenosyl cobinamide + GTP <=> Adenosyl cobinamide phosphate + GDP (R06558, EC 2.7.1.156). Catalysed by adenosylcobinamide kinase / adenosylcobinamide-phosphate guanylyltransferase: cobU.
* Alternative to steps 3-4: Adenosyl cobyrinate hexaamide <=> Adenosyl cobinamide phosphate. Adenosyl cobyrinate hexaamide + D-1-Aminopropan-2-ol O-phosphate + ATP <=> Adenosyl cobinamide phosphate + ADP + Orthophosphate (R06529, EC 6.3.1.10). Catalysed by adenosylcobinamide-phosphate synthase: FRAAL2886.
(5) Adenosyl cobinamide phosphate <=> Adenosine-GDP-cobinamide. Adenosyl cobinamide phosphate + GTP <=> Adenosine-GDP-cobinamide + Diphosphate (R05222, EC 2.7.7.62). Catalysed by adenosylcobinamide kinase / adenosylcobinamide-phosphate guanylyltransferase: cobU.
(6) New starting compound: Dimethylbenzimidazole <=> N1-(5-Phospho-alpha-D-ribosyl)-5,6-dimethylbenzimidazole. Nicotinate D-ribonucleotide + Dimethylbenzimidazole <=> Nicotinate + N1-(5-Phospho-alpha-D-ribosyl)-5,6-dimethylbenzimidazole + H+ (R04148, EC 2.4.2.21). Catalysed by nicotinate-nucleotide--dimethylbenzimidazole phosphoribosyltransferase: cobT (FRAAL5141).
(7) N1-(5-Phospho-alpha-D-ribosyl)-5,6-dimethylbenzimidazole <=> alpha-Ribazole. N1-(5-Phospho-alpha-D-ribosyl)-5,6-dimethylbenzimidazole + H2O <=> alpha-Ribazole + Orthophosphate (R04594, EC 3.1.3.73). Catalysed by ribonuclease H / adenosylcobalamin/alpha-ribazole phosphatase: FRAAL2221.
(8) Adenosine-GDP-cobinamide + alpha-Ribazole <=> Cobamide coenzyme. Cobamide coenzyme + GMP <=> Adenosine-GDP-cobinamide + alpha-Ribazole (R05223, EC 2.7.8.26). Catalysed by adenosylcobinamide-GDP ribazoletransferase: cobS (FRAAL5142).

## Reaction sequence 8
(1) Oxaloacetate <=> Phosphoenolpyruvate. GTP + Oxaloacetate <=> GDP + Phosphoenolpyruvate + CO2 (R00431, EC 4.1.1.32). Catalysed by phosphoenolpyruvate carboxykinase (GTP): pckG (FRAAL6204). Alternatively: ITP + Oxaloacetate <=> IDP + Phosphoenolpyruvate + CO2 (R00726, EC 4.1.1.32). Catalysed by phosphoenolpyruvate carboxykinase (GTP): pckG.
(2) Phosphoenolpyruvate <=> 2-Phospho-D-glycerate. Reaction R00658 (eno), as in step 9 of reaction sequence 4.
(3) 2-Phospho-D-glycerate <=> 3-Phospho-D-glycerate. Reaction R01518 (gpmA), as in step 8 of reaction sequence 4.
(4) 3-Phospho-D-glycerate <=> 3-Phospho-D-glyceroyl phosphate. Reaction R01512 (pgk), as in step 7 of reaction sequence 4.
(5) 3-Phospho-D-glyceroyl phosphate <=> D-Glyceraldehyde 3-phosphate. Reaction R01061 (gapA), as in step 6 of reaction sequence 4.
(6) D-Glyceraldehyde 3-phosphate <=> Glycerone phosphate. Reaction R01015 (tpiA), as in step 5 of reaction sequence 4.
(7) Glycerone phosphate + D-Glyceraldehyde 3-phosphate <=> D-Fructose 1,6-bisphosphate. Reaction R01068 (fbaA), as in step 4 of reaction sequence 4.
(8) D-Fructose 1,6-bisphosphate <=> D-Fructose 6-phosphate. D-Fructose 1,6-bisphosphate + H2O <=> D-Fructose 6-phosphate + Orthophosphate (R00762, EC 3.1.3.11). Catalysed by fructose-1,6-bisphosphatase II: glpX (FRAAL6145).

## Reaction sequence 9
(1) D-Glyceraldehyde 3-phosphate + Pyruvate <=> 1-Deoxy-D-xylulose 5-phosphate. Pyruvate + D-Glyceraldehyde 3-phosphate <=> 1-Deoxy-D-xylulose 5-phosphate + CO2 (R05636, EC 2.2.1.7). Catalysed by 1-deoxy-D-xylulose-5-phosphate synthase: dxs (FRAAL2088).
(2) 1-Deoxy-D-xylulose 5-phosphate <=> 2-C-Methyl-D-erythritol 4-phosphate. 2-C-Methyl-D-erythritol 4-phosphate + NADP+ <=> 1-Deoxy-D-xylulose 5-phosphate + NADPH + H+ (R05688, EC 1.1.1.267). Catalysed by 1-deoxy-D-xylulose-5-phosphate reductoisomerase: dxr (FRAAL5774).
(3) 2-C-Methyl-D-erythritol 4-phosphate <=> 4-(Cytidine 5'-diphospho)-2-C-methyl-D-erythritol. 2-C-Methyl-D-erythritol 4-phosphate + CTP <=> 4-(Cytidine 5'-diphospho)-2-C-methyl-D-erythritol + Diphosphate (R05633, EC 2.7.7.60). Catalysed by 2-C-methyl-D-erythritol 4-phosphate cytidylyltransferase: Hypothetical protein (FRAAL6243), ispD (FRAAL6524).
(4) 4-(Cytidine 5'-diphospho)-2-C-methyl-D-erythritol <=> 2-Phospho-4-(cytidine 5'-diphospho)-2-C-methyl-D-erythritol. 4-(Cytidine 5'-diphospho)-2-C-methyl-D-erythritol + ATP <=> 2-Phospho-4-(cytidine 5'-diphospho)-2-C-methyl-D-erythritol + ADP (R05634, EC 2.7.1.148). Catalysed by 4-diphosphocytidyl-2-C-methyl-D-erythritol kinase: ispE (FRAAL6276).
(5) 2-Phospho-4-(cytidine 5'-diphospho)-2-C-methyl-D-erythritol <=> 2-C-Methyl-D-erythritol 2,4-cyclodiphosphate. 2-Phospho-4-(cytidine 5'-diphospho)-2-C-methyl-D-erythritol <=> 2-C-Methyl-D-erythritol 2,4-cyclodiphosphate + CMP (R05637, EC 4.6.1.12). Catalysed by 2-C-methyl-D-erythritol 2,4-cyclodiphosphate synthase: ispF (FRAAL6523).
(6) 2-C-Methyl-D-erythritol 2,4-cyclodiphosphate <=> 1-Hydroxy-2-methyl-2-butenyl 4-diphosphate. 2-C-Methyl-D-erythritol 2,4-cyclodiphosphate + 2 Reduced ferredoxin <=> 1-Hydroxy-2-methyl-2-butenyl 4-diphosphate + H2O + 2 Oxidized ferredoxin (R08689, EC 1.17.7.1). Catalysed by (E)-4-hydroxy-3-methylbut-2-enyl-diphosphate synthase: ispG (FRAAL5772). Alternatively: 1-Hydroxy-2-methyl-2-butenyl 4-diphosphate + H2O + Oxidized flavodoxin <=> 2-C-Methyl-D-erythritol 2,4-cyclodiphosphate + Reduced flavodoxin (R10859, EC 1.17.7.3). Catalysed by (E)-4-hydroxy-3-methylbut-2-enyl-diphosphate synthase: ispG.
(7) 1-Hydroxy-2-methyl-2-butenyl 4-diphosphate <=> Isopentenyl diphosphate. 1-Hydroxy-2-methyl-2-butenyl 4-diphosphate + 2 Reduced ferredoxin + 2 H+ <=> Isopentenyl diphosphate + 2 Oxidized ferredoxin + H2O (R05884, EC 1.17.7.4). Catalysed by 4-hydroxy-3-methylbut-2-en-1-yl diphosphate reductase: ispH (FRAAL1433), ispH (FRAAL6150).
(8) Isopentenyl diphosphate <=> Dimethylallyl diphosphate (R01123, EC 5.3.3.2). Catalysed by isopentenyl-diphosphate Delta-isomerase: idi (FRAAL6504).

## Reaction sequence 10
(1) Acetyl-CoA + Oxaloacetate <=> Citrate. Reaction R00351 (FRAAL0109, gltA, citA1, FRAAL2380), as in step 1 of reaction sequence 1.
(2) Citrate <=> cis-Aconitate. Reaction R01325 (acnA, FRAAL3285), as in step 2 of reaction sequence 1.
(3) cis-Aconitate <=> Isocitrate. Reaction R01900 (acnA, FRAAL3285), as in step 2 of reaction sequence 1.
(4) Isocitrate <=> Glyoxylate. Isocitrate <=> Succinate + Glyoxylate (R00479, EC 4.1.3.1). Catalysed by isocitrate/methylisocitrate lyase: aceA (FRAAL2355).
(5) Acetyl-CoA + Glyoxylate <=> (S)-Malate. (S)-Malate + CoA <=> Acetyl-CoA + H2O + Glyoxylate (R00472, EC 2.3.3.9). Catalysed by malate synthase: aceB (FRAAL2356), aceB (FRAAL5481).
(6) (S)-Malate <=> Oxaloacetate. Reaction R00342 (mdh), as in step 10 of reaction sequence 1.

## Reaction sequence 11
(1) L-Aspartate <=> 4-Phospho-L-aspartate. Reaction R00480 (ask, FRAAL2411), as in step 1 of reaction sequence 6.
(2) 4-Phospho-L-aspartate <=> L-Aspartate 4-semialdehyde. Reaction R02291 (asd, asd-like), as in step 2 of reaction sequence 6.
(3) L-Aspartate 4-semialdehyde <=> L-Homoserine. L-Homoserine + NAD+ <=> L-Aspartate 4-semialdehyde + NADH + H+ (R01773, EC 1.1.1.3). Catalysed by homoserine dehydrogenase: hom (FRAAL5951). Alternatively: L-Homoserine + NADP+ <=> L-Aspartate 4-semialdehyde + NADPH + H+ (R01775, EC 1.1.1.3). Catalysed by homoserine dehydrogenase: hom.
(4) L-Homoserine <=> O-Phospho-L-homoserine. ATP + L-Homoserine <=> ADP + O-Phospho-L-homoserine (R01771, EC 2.7.1.39). Catalysed by homoserine kinase: thrB (FRAAL5949).
(5) O-Phospho-L-homoserine <=> L-Threonine. O-Phospho-L-homoserine + H2O <=> L-Threonine + Orthophosphate (R01466, EC 4.2.3.1). Catalysed by threonine synthase: thrC (FRAAL5950), thrC-like (FRAAL6700).

## Reaction sequence 12 (genes listed for only part of it)
(1) Geranylgeranyl diphosphate <=> Prephytoene diphosphate. 2 Geranylgeranyl diphosphate <=> Diphosphate + Prephytoene diphosphate (R02065, EC 2.5.1.32). Catalysed by 15-cis-phytoene synthase: FRAAL1429, crtI (FRAAL2154).
(2) Prephytoene diphosphate <=> 15-cis-Phytoene. Prephytoene diphosphate <=> Diphosphate + 15-cis-Phytoene (R04218, EC 2.5.1.32). Catalysed by 15-cis-phytoene synthase: FRAAL1429, crtI.
(3) 15-cis-Phytoene <=> 15,9'-dicis-Phytofluene. Reaction R09653. No gene is listed for this step.
(4) 15,9'-dicis-Phytofluene <=> 9,15,9'-tricis-zeta-Carotene. Reaction R09654. No gene is listed for this step.
(5) 9,15,9'-tricis-zeta-Carotene <=> 9,9'-dicis-zeta-Carotene. Reaction R09655. No gene is listed for this step.
(6) 9,9'-dicis-zeta-Carotene <=> 7,9,9'-tricis-Neurosporene. Reaction R09656. No gene is listed for this step.
(7) 7,9,9'-tricis-Neurosporene <=> 7,9,7',9'-tetracis-Lycopene. Reaction R09658. No gene is listed for this step.
(8) 7,9,7',9'-tetracis-Lycopene <=> Lycopene. Reaction R07512. No gene is listed for this step.
(9) From the product of step 2: 15-cis-Phytoene <=> all-trans-Phytofluene. 15-cis-Phytoene + Acceptor <=> all-trans-Phytofluene + Reduced acceptor (R09692, EC 1.3.99.28, 1.3.99.29, 1.3.99.31). Catalysed by phytoene desaturase: crtD (FRAAL2160).
(10) all-trans-Phytofluene <=> all-trans-zeta-Carotene. all-trans-Phytofluene + Acceptor <=> all-trans-zeta-Carotene + Reduced acceptor (R04787, EC 1.3.99.28, 1.3.99.29, 1.3.99.31). Catalysed by phytoene desaturase: crtD.
(11) all-trans-zeta-Carotene <=> all-trans-Neurosporene. all-trans-zeta-Carotene + Reduced acceptor + Oxygen <=> all-trans-Neurosporene + 2 H2O + Acceptor (R04798, EC 1.3.99.26, 1.3.99.28, 1.3.99.31). Catalysed by phytoene desaturase: crtD.
(12) all-trans-Neurosporene <=> Lycopene. all-trans-Neurosporene + Reduced acceptor + Oxygen <=> Lycopene + Acceptor + 2 H2O (R04800, EC 1.3.99.26, 1.3.99.31). Catalysed by phytoene desaturase: crtD.

## Reaction sequence 13
(1) Chorismate <=> 3-[(1-Carboxyvinyl)oxy]benzoate. Chorismate <=> 3-[(1-Carboxyvinyl)oxy]benzoate + H2O (R10666, EC 4.2.1.151). Catalysed by chorismate dehydratase: FRAAL1013.
(2) 3-[(1-Carboxyvinyl)oxy]benzoate <=> 6-Amino-6-deoxyfutalosine. S-Adenosyl-L-methionine + 3-[(1-Carboxyvinyl)oxy]benzoate + H2O <=> 6-Amino-6-deoxyfutalosine + L-Methionine + HCO3- (R10667, EC 2.5.1.120). Catalysed by aminodeoxyfutalosine synthase: FRAAL1010.
(3) 6-Amino-6-deoxyfutalosine <=> Futalosine. 6-Amino-6-deoxyfutalosine + H2O <=> Futalosine + Ammonia (R10695, EC 3.5.4.40). Catalysed by aminodeoxyfutalosine deaminase: FRAAL1027.
(4) Futalosine <=> Dehypoxanthine futalosine. Futalosine + H2O <=> Dehypoxanthine futalosine + Hypoxanthine (R08587, EC 3.2.2.26). Catalysed by futalosine hydrolase: conserved hypothetical protein (FRAAL6734).
(5) Dehypoxanthine futalosine <=> Cyclic dehypoxanthine futalosine. Dehypoxanthine futalosine + S-Adenosyl-L-methionine <=> Cyclic dehypoxanthine futalosine + 5'-Deoxyadenosine + L-Methionine (R08588, EC 1.21.98.1). Catalysed by cyclic dehypoxanthinyl futalosine synthase: conserved hypothetical protein (FRAAL1025).
(6) Cyclic dehypoxanthine futalosine <=> 1,4-Dihydroxy-6-naphthoate. Cyclic dehypoxanthine futalosine <=> 1,4-Dihydroxy-6-naphthoate + Glycerone (R08589, EC 4.1.99.29). Catalysed by 5,8-dihydroxy-2-naphthoate synthase: FRAAL6735.

## Reaction sequence 14
(1) Ammonia <=> L-Glutamine. ATP + L-Glutamate + Ammonia <=> ADP + Orthophosphate + L-Glutamine (R00253, EC 6.3.1.2). Catalysed by glutamine synthetase: FRAAL0678, glnIII (FRAAL1887), glnA (FRAAL5161), glnII (FRAAL5163), glnA1 (FRAAL5165), FRAAL6426.
(2) L-Glutamine <=> Carbamoyl phosphate. 2 ATP + L-Glutamine + HCO3- + H2O <=> 2 ADP + Orthophosphate + L-Glutamate + Carbamoyl phosphate (R00575, EC 6.3.5.5). Catalysed by carbamoyl-phosphate synthase large subunit: carB (FRAAL4683), carB (FRAAL5234); carbamoyl-phosphate synthase small subunit: carA (FRAAL4684), carA (FRAAL5235).
(3) Carbamoyl phosphate <=> L-Citrulline. Carbamoyl phosphate + L-Ornithine <=> Orthophosphate + L-Citrulline (R01398, EC 2.1.3.3). Catalysed by ornithine carbamoyltransferase: argF (FRAAL5204).
(4) L-Citrulline <=> N-(L-Arginino)succinate. ATP + L-Citrulline + L-Aspartate <=> AMP + Diphosphate + N-(L-Arginino)succinate (R01954, EC 6.3.4.5). Catalysed by argininosuccinate synthase: argG (FRAAL5202).

The pathway described above: Metabolic pathways - Frankia alni
KEGG pathway fal01100
Class: Pathway map
